# Cardiolipin Biosynthesis CL(18:1(9Z)/20:4(5Z,8Z,11Z,14Z)/18:4(6Z,9Z,12Z,15Z)/20:2(11Z,14Z)) (SMP0654495)

Organism: Rattus norvegicus
Category: Metabolite Pathway / Metabolic

## Summary
Cardiolipin (CL) is an important component of the inner mitochondrial membrane where it constitutes about 20% of the total lipid composition. It is essential for the optimal function of numerous enzymes that are involved in mitochondrial energy metabolism (Wikipedia). Cardiolipin biosynthesis occurs mainly in the mitochondria, but there also exists an alternative synthesis route for CDP-diacylglycerol that takes place in the endoplasmic reticulum. This second route may supplement this pathway. All membrane-localized enzymes are coloured dark green in the image. First, dihydroxyacetone phosphate (or glycerone phosphate) from glycolysis is used by the cytosolic enzyme glycerol-3-phosphate dehydrogenase [NAD(+)] to synthesize sn-glycerol 3-phosphate. Second, the mitochondrial outer membrane enzyme glycerol-3-phosphate acyltransferase esterifies an acyl-group to the sn-1 position of sn-glycerol 3-phosphate to form 1-acyl-sn-glycerol 3-phosphate (lysophosphatidic acid or LPA). Third, the enzyme 1-acyl-sn-glycerol-3-phosphate acyltransferase converts LPA into phosphatidic acid (PA or 1,2-diacyl-sn-glycerol 3-phosphate) by esterifying an acyl-group to the sn-2 position of the glycerol backbone. PA is then transferred to the inner mitochondrial membrane to continue cardiolipin synthesis. Fourth, magnesium-dependent phosphatidate cytidylyltransferase catalyzes the conversion of PA into CDP-diacylglycerol. Fifth, CDP-diacylglycerol--glycerol-3-phosphate 3-phosphatidyltransferase synthesizes phosphatidylglycerophosphate (PGP). Sixth, phosphatidylglycerophosphatase and protein-tyrosine phosphatase dephosphorylates PGP to form phosphatidylglycerol (PG). Last, cardiolipin synthase catalyzes the synthesis of cardiolipin by transferring a phosphatidyl group from a second CDP-diacylglycerol to PG. It requires a divalent metal cation cofactor.

## References
PMID 15057822, PMID 22673903, PMID 15489334, PMID 15632090